A KEGG organism pathway
Organism: Mycoplasma capricolum subsp. capripneumoniae ILRI181 (Prokaryotes > Bacteria > Mycoplasmatota > Mycoplasma)
Projected from a reference pathway through KEGG orthologs, so not all of it need apply to this organism.

Genes:
* atpA_2 (MCCPILRI181_00439): ATP synthase subunit alpha, sodium ion specific [K02111; EC 7.1.2.2, 7.2.2.1]
* atpA_1 (MCCPILRI181_00099): ATP synthase subunit alpha [K02111; EC 7.1.2.2, 7.2.2.1]
* atpD_2 (MCCPILRI181_00440): ATP synthase subunit beta [K02112; EC 7.1.2.2, 7.2.2.1]
* atpD_1 (MCCPILRI181_00101): ATP synthase subunit beta [K02112; EC 7.1.2.2, 7.2.2.1]
* atpG (MCCPILRI181_00100): ATP synthase gamma chain [K02115]
* atpH (MCCPILRI181_00098): ATP synthase subunit delta [K02113]
* atpC (MCCPILRI181_00102): ATP synthase epsilon chain [K02114]
* atpB (MCCPILRI181_00095): ATP synthase subunit a [K02108]
* atpF (MCCPILRI181_00097): ATP synthase subunit b, sodium ion specific [K02109]
* atpE (MCCPILRI181_00096): ATP synthase subunit c, sodium ion specific [K02110]
* ppa (MCCPILRI181_00662): Inorganic pyrophosphatase [K01507; EC 3.6.1.1]

The pathway described above: Oxidative phosphorylation - Mycoplasma capricolum subsp. capripneumoniae ILRI181
KEGG pathway mcar00190
Class: Metabolism > Energy metabolism

Modules complete in this genome:
* F-type ATPase, prokaryotes and chloroplasts (M00157)
